One subsystem of Mergem of new_model translated to metanetx (mergem v1.1.0) (natJimenez/eukaryo_methods), a genome-scale metabolic model of an organism or community that the file does not name: 4 reactions and 10 genes.
The model file names no subsystems; reactions are grouped by the subsystem or pathway that their identifiers have in BiGG, VMH, KEGG or MetaCyc, so a group may be only a fragment of its pathway.

reaction | equation | compartment | EC | gene rule | PMID
Dtdp-Glucose 4,6-Dehydratase | Dtdpglucose → Dtdp-4-Oxo-6-Deoxy-D-Glucose + H2O | cytosol | - | msw:MSSIT_2897 | -
Hexokinase | Atp + D-Glucose ⇌ Adp + H+ + D-Glucose-6-Phosphate | cytosol | - | sted:SPTER_29710 or myl:C3E77_01360 or pft:JBW_00035 or dgi:Desgi_2644 or hmo:HM1_0763 | -
Myo-Inositol-1-Phosphate-Synthase-Rxn.E.Maizeexp.Alpha-Glc-6-P | Alpha-D-Glucose 6-Phosphate → Inositol 3-Phosphate | cytosol | - | spdr:G6053_20035 | -
Myo-Inositol-1(Or 4)-Monophosphatase | H2O + Inositol 3-Phosphate → Phosphate + L-Inositol | cytosol | - | acib:ACBT_0769 or cyc:PCC7424_0430 or lib:E4T55_01040 | -

Subsystem: Streptomycin biosynthesis